blankName (saracardoso/Metabolic_Models): Glycosylphosphatidylinositol (GPI)-anchor biosynthesis
Organism: Homo sapiens
29 reactions and 25 genes.

1. MAR08379, EC 2.4.1.198
   PI pool + UDP-N-acetylglucosamine → H+ + N-acetyl-D-glucosaminylphosphatidylinositol + UDP  (cytosol)
   Genes: (PIGQ and PIGH and PIGC and PIGA) or HERC3 or PYURF or PIGP or PIGY

2. MAR08380, EC 3.5.1.89
   H2O + N-acetyl-D-glucosaminylphosphatidylinositol → 6-(alpha-D-glucosaminyl)-1-phosphatidyl-1D-myo-inositol + acetate  (cytosol)
   Genes: PIGL

3. MAR08381, EC 2.3.-.-
   6-(alpha-D-glucosaminyl)-1-phosphatidyl-1D-myo-inositol + palmitoyl-CoA → CoA + glucosaminyl-acylphosphatidylinositol  (cytosol)
   Genes: PIGW

4. MAR07185, EC 2.4.1.198
   PI pool + UDP-N-acetylglucosamine → H+ + N-acetyl-D-glucosaminylphosphatidylinositol + UDP  (endoplasmic reticulum)
   Genes: (PIGQ and PIGH and PIGC and PIGA) or HERC3 or PYURF or PIGP or PIGY Closed in the default model.

5. MAR07186, EC 3.5.1.89
   H2O + N-acetyl-D-glucosaminylphosphatidylinositol → 6-(alpha-D-glucosaminyl)-1-phosphatidyl-1D-myo-inositol + acetate  (endoplasmic reticulum)
   Genes: PIGL Closed in the default model.

6. MAR07187, EC 2.3.-.-
   6-(alpha-D-glucosaminyl)-1-phosphatidyl-1D-myo-inositol + palmitoyl-CoA → CoA + glucosaminyl-acylphosphatidylinositol  (endoplasmic reticulum)
   Genes: PIGW Closed in the default model.

7. MAR08383, EC 2.4.1.-
   dolichyl-phosphate-D-mannose + glucosaminyl-acylphosphatidylinositol → dolichyl-phosphate + H+ + mgacpail heparan sulfate  (endoplasmic reticulum)
   Genes: PIGM and PIGX

8. MAR08384, EC 2.4.1.-
   dolichyl-phosphate-D-mannose + mgacpail heparan sulfate → dolichyl-phosphate + H+ + m2gacpail heparan sulfate  (endoplasmic reticulum)
   Genes: PIGV

9. MAR08385, EC 2.4.1.-
   dolichyl-phosphate-D-mannose + m2gacpail heparan sulfate → dolichyl-phosphate + H+ + m3gacpail heparan sulfate  (endoplasmic reticulum)
   Genes: PIGB

10. MAR08393
   m3gacpail heparan sulfate + PE-LD pool → 1,2-diacylglycerol-LD-PE pool + em3gacpail heparan sulfate  (endoplasmic reticulum)
   Genes: PIGF or PIGO or PIGG Closed in the default model.

11. MAR08395
   em3gacpail heparan sulfate + PE-LD pool → 1,2-diacylglycerol-LD-PE pool + emem2gacpail heparan sulfate  (endoplasmic reticulum)
   Genes: PIGF or PIGG Closed in the default model.

12. MAR08399, EC 2.7.-.-
   emem2gacpail heparan sulfate + PE-LD pool → 1,2-diacylglycerol-LD-PE pool + gpi heparan sulfate  (endoplasmic reticulum)
   Genes: PIGN Closed in the default model.

13. MAR08404
   glycophosphatidylinositol-(GPI)-anchored-protein-precursor + gpi heparan sulfate → gpi_prot heparan sulfate + gpi_sig  (endoplasmic reticulum)
   Genes: PIGS and PIGU and PIGT and PIGK and GPAA1

14. MAR08405, EC 3.1.-.-
   gpi_prot heparan sulfate + H2O → dgpi_prot heparan sulfate + H+ + palmitate  (endoplasmic reticulum)
   Genes: PGAP1

15. MAR08397, EC 2.7.-.-
   em3gacpail heparan sulfate + PE-LD pool → 1,2-diacylglycerol-LD-PE pool + em2emgacpail heparan sulfate  (endoplasmic reticulum)
   Genes: PIGN Closed in the default model.

16. MAR08390, EC 2.4.1.-
   dolichyl-phosphate-D-mannose + em2emgacpail heparan sulfate → dolichyl-phosphate + H+ + mem2emgacpail heparan sulfate  (endoplasmic reticulum)
   Genes: PIGZ

17. MAR08407
   glycophosphatidylinositol-(GPI)-anchored-protein-precursor + mem2emgacpail heparan sulfate → gpi_sig + mem2emgacpail_prot heparan sulfate  (endoplasmic reticulum)
   Genes: PIGS and PIGU and PIGT and PIGK and GPAA1

18. MAR08398
   em2emgacpail heparan sulfate + PE-LD pool → 1,2-diacylglycerol-LD-PE pool + gpi heparan sulfate  (endoplasmic reticulum)
   Genes: PIGF or PIGG

19. MAR08402
   em2emgacpail heparan sulfate + glycophosphatidylinositol-(GPI)-anchored-protein-precursor → em2emgacpail_prot heparan sulfate + gpi_sig  (endoplasmic reticulum)
   Genes: PIGS and PIGU and PIGT and PIGK and GPAA1

20. MAR08403, EC 3.1.-.-
   em2emgacpail_prot heparan sulfate + H2O → dem2emgacpail_prot heparan sulfate + H+ + palmitate  (endoplasmic reticulum)
   Genes: PGAP1

21. MAR08394, EC 2.7.-.-
   m3gacpail heparan sulfate + PE-LD pool → 1,2-diacylglycerol-LD-PE pool + m2emgacpail heparan sulfate  (endoplasmic reticulum)
   Genes: PIGN Closed in the default model.

22. MAR08389, EC 2.4.1.-
   dolichyl-phosphate-D-mannose + m2emgacpail heparan sulfate → dolichyl-phosphate + H+ + m3emgacpail heparan sulfate  (endoplasmic reticulum)
   Genes: PIGZ Closed in the default model.

23. MAR08401
   m3emgacpail heparan sulfate + PE-LD pool → 1,2-diacylglycerol-LD-PE pool + mem2emgacpail heparan sulfate  (endoplasmic reticulum)
   Genes: PIGF or PIGO or PIGG Closed in the default model.

24. MAR08396
   m2emgacpail heparan sulfate + PE-LD pool → 1,2-diacylglycerol-LD-PE pool + em2emgacpail heparan sulfate  (endoplasmic reticulum)
   Genes: PIGF or PIGO or PIGG

25. MAR08406
   glycophosphatidylinositol-(GPI)-anchored-protein-precursor + m3gacpail heparan sulfate → gpi_sig + m3gacpail_prot heparan sulfate  (endoplasmic reticulum)
   Genes: PIGS and PIGU and PIGT and PIGK and GPAA1

26. MAR08392, EC 2.7.-.-
   m2gacpail heparan sulfate + PE-LD pool → 1,2-diacylglycerol-LD-PE pool + memgacpail heparan sulfate  (endoplasmic reticulum)
   Genes: PIGN

27. MAR08388, EC 2.4.1.-
   dolichyl-phosphate-D-mannose + memgacpail heparan sulfate → dolichyl-phosphate + H+ + m2emgacpail heparan sulfate  (endoplasmic reticulum)
   Genes: PIGB

28. MAR08391, EC 2.7.-.-
   mgacpail heparan sulfate + PE-LD pool → 1,2-diacylglycerol-LD-PE pool + emgacpail heparan sulfate  (endoplasmic reticulum)
   Genes: PIGN

29. MAR08387, EC 2.4.1.-
   dolichyl-phosphate-D-mannose + emgacpail heparan sulfate → dolichyl-phosphate + H+ + memgacpail heparan sulfate  (endoplasmic reticulum)
   Genes: PIGV